Glycolysis / Gluconeogenesis - Amedibacterium intestinale 9CBEGH2
KEGG pathway absi00010
Organism: Amedibacterium intestinale 9CBEGH2 (Prokaryotes > Bacteria > other Bacillota > Amedibacterium)
Derived from the reference map by orthology, which does not show that the pathway is active here.
Class: Metabolism > Carbohydrate metabolism

[Glycolysis (Embden-Meyerhof pathway), glucose => pyruvate (module M00001, complete in this genome)]
(1) alpha-D-Glucose => alpha-D-Glucose 6-phosphate. ATP + alpha-D-Glucose <=> ADP + alpha-D-Glucose 6-phosphate (R01786, EC 2.7.1.2). Catalysed by glucokinase: glcK_1 (A9CBEGH2_12930), A9CBEGH2_18310, glcK_3 (A9CBEGH2_20510), glcK_2 (A9CBEGH2_15880).
(2) alpha-D-Glucose 6-phosphate <=> D-Fructose 6-phosphate (R13199, EC 5.3.1.9). Catalysed by glucose-6-phosphate isomerase: pgi (A9CBEGH2_02380); glucose-6-phosphate isomerase, archaeal: A9CBEGH2_12700.
(3) D-Fructose 6-phosphate => D-Fructose 1,6-bisphosphate. ATP + D-Fructose 6-phosphate <=> ADP + D-Fructose 1,6-bisphosphate (R00756, EC 2.7.1.11). Catalysed by 6-phosphofructokinase 1: pfkA (A9CBEGH2_04060).
(4) D-Fructose 1,6-bisphosphate <=> Glycerone phosphate + D-Glyceraldehyde 3-phosphate (R01068, EC 4.1.2.13). Catalysed by fructose-bisphosphate aldolase, class II: A9CBEGH2_20560, A9CBEGH2_20570, A9CBEGH2_21300.
(5) Glycerone phosphate <=> D-Glyceraldehyde 3-phosphate. D-Glyceraldehyde 3-phosphate <=> Glycerone phosphate (R01015, EC 5.3.1.1). Catalysed by triosephosphate isomerase (TIM): tpiA (A9CBEGH2_23930).
(6) D-Glyceraldehyde 3-phosphate <=> 3-Phospho-D-glyceroyl phosphate. D-Glyceraldehyde 3-phosphate + Orthophosphate + NAD+ <=> 3-Phospho-D-glyceroyl phosphate + NADH + H+ (R01061, EC 1.2.1.12). Catalysed by glyceraldehyde 3-phosphate dehydrogenase (phosphorylating): gapA (A9CBEGH2_14810).
(7) 3-Phospho-D-glyceroyl phosphate <=> 3-Phospho-D-glycerate. ATP + 3-Phospho-D-glycerate <=> ADP + 3-Phospho-D-glyceroyl phosphate (R01512, EC 2.7.2.3). Catalysed by phosphoglycerate kinase: pgk (A9CBEGH2_23920).
(8) 3-Phospho-D-glycerate <=> 2-Phospho-D-glycerate. 2-Phospho-D-glycerate <=> 3-Phospho-D-glycerate (R01518, EC 5.4.2.12). Catalysed by 2,3-bisphosphoglycerate-independent phosphoglycerate mutase: gpmI (A9CBEGH2_21450).
(9) 2-Phospho-D-glycerate <=> Phosphoenolpyruvate. 2-Phospho-D-glycerate <=> Phosphoenolpyruvate + H2O (R00658, EC 4.2.1.11). Catalysed by enolase 1/2/3: eno (A9CBEGH2_14700).
(10) Phosphoenolpyruvate => Pyruvate. ATP + Pyruvate <=> ADP + Phosphoenolpyruvate (R00200, EC 2.7.1.40). Catalysed by pyruvate kinase: pyk (A9CBEGH2_04070).

[Further reactions]
- Pyruvate <=> Acetyl-CoA. 2 Reduced ferredoxin + Acetyl-CoA + CO2 + 2 H+ <=> 2 Oxidized ferredoxin + Pyruvate + CoA (R01196, EC 1.2.7.1). Catalysed by pyruvate-ferredoxin/flavodoxin oxidoreductase: A9CBEGH2_11990.
- beta-D-Glucose => beta-D-Glucose 6-phosphate. ATP + beta-D-Glucose <=> ADP + beta-D-Glucose 6-phosphate (R01600, EC 2.7.1.2). Catalysed by glucokinase: glcK_1, A9CBEGH2_18310, glcK_3, glcK_2.
- alpha-D-Glucose 6-phosphate <=> beta-D-Glucose 6-phosphate (R02739, EC 5.3.1.9). Catalysed by glucose-6-phosphate isomerase: pgi; glucose-6-phosphate isomerase, archaeal: A9CBEGH2_12700.
- alpha-D-Glucose 6-phosphate <=> beta-D-Fructose 6-phosphate (R02740, EC 5.3.1.9). Catalysed by glucose-6-phosphate isomerase: pgi; glucose-6-phosphate isomerase, archaeal: A9CBEGH2_12700.
- D-Fructose 6-phosphate <=> D-Fructose 1,6-bisphosphate. Diphosphate + D-Fructose 6-phosphate <=> Orthophosphate + D-Fructose 1,6-bisphosphate (R00764, EC 2.7.1.90). Catalysed by diphosphate-dependent phosphofructokinase: pfp (A9CBEGH2_14290).
- Pyruvate <=> Phosphoenolpyruvate. ATP + Pyruvate + Orthophosphate <=> AMP + Phosphoenolpyruvate + Diphosphate (R00206, EC 2.7.9.1). Catalysed by pyruvate, orthophosphate dikinase: ppdK (A9CBEGH2_02550).
- Acetaldehyde <=> Acetate. Acetaldehyde + NAD+ + H2O <=> Acetate + NADH + H+ (R00710, EC 1.2.1.3). Catalysed by aldehyde dehydrogenase (NAD+): A9CBEGH2_11240.
- (S)-Lactate <=> Pyruvate. (S)-Lactate + NAD+ <=> Pyruvate + NADH + H+ (R00703, EC 1.1.1.27). Catalysed by L-lactate dehydrogenase: ldh2 (A9CBEGH2_00570).
- D-Glucose 1-phosphate <=> alpha-D-Glucose 6-phosphate (R00959, EC 5.4.2.2). Catalysed by phosphoglucomutase: pgcA (A9CBEGH2_24130).
- D-Glucose => alpha-D-Glucose 6-phosphate. Protein N(pi)-phospho-L-histidine + D-Glucose <=> Protein histidine + alpha-D-Glucose 6-phosphate (R02738, EC 2.7.1.199). Catalysed by sugar PTS system EIIA component: A9CBEGH2_20020, A9CBEGH2_20680.
- Salicin => Salicin 6-phosphate. Protein N(pi)-phospho-L-histidine + Salicin <=> Protein histidine + Salicin 6-phosphate (R04394, EC 2.7.1.-). Catalysed by sugar PTS system EIIA component: A9CBEGH2_20020, A9CBEGH2_20680.
- Salicin 6-phosphate => beta-D-Glucose 6-phosphate. Salicin 6-phosphate + H2O <=> Salicyl alcohol + beta-D-Glucose 6-phosphate (R05134, EC 3.2.1.86). Catalysed by 6-phospho-beta-glucosidase: licH (A9CBEGH2_15700); 6-phospho-beta-glucosidase: bgla_1 (A9CBEGH2_10000), ascB (A9CBEGH2_12410), bglA_1 (A9CBEGH2_15670), bgla_2 (A9CBEGH2_15690), A9CBEGH2_15760, bglA_2 (A9CBEGH2_15770), A9CBEGH2_15790, bgl2 (A9CBEGH2_15930), A9CBEGH2_19410, bglA_3 (A9CBEGH2_19890), A9CBEGH2_19940, arb (A9CBEGH2_20050), bglA_4 (A9CBEGH2_20690).
- Arbutin => Arbutin 6-phosphate. Protein N(pi)-phospho-L-histidine + Arbutin <=> Protein histidine + Arbutin 6-phosphate (R05132, EC 2.7.1.-). Catalysed by sugar PTS system EIIA component: A9CBEGH2_20020, A9CBEGH2_20680.
- Arbutin 6-phosphate => beta-D-Glucose 6-phosphate. Arbutin 6-phosphate + H2O <=> Hydroquinone + beta-D-Glucose 6-phosphate (R05133, EC 3.2.1.86). Catalysed by 6-phospho-beta-glucosidase: licH; 6-phospho-beta-glucosidase: bgla_1, ascB, bglA_1, bgla_2, A9CBEGH2_15760, bglA_2, A9CBEGH2_15790, bgl2, A9CBEGH2_19410, bglA_3, A9CBEGH2_19940, arb, bglA_4.

[Modules complete in this genome]
- Glycolysis, core module involving three-carbon compounds (M00002)
- Glycolysis (Embden-Meyerhof pathway), glucose => pyruvate (M00001)
- Pyruvate oxidation, pyruvate => acetyl-CoA (M00307)
